Sulfur relay system - Chlamydia psittaci MN
KEGG pathway cpsi04122
Organism: Chlamydia psittaci MN (Prokaryotes > Bacteria > Chlamydiota > Chlamydia)
Genes are placed on KEGG's reference pathway by orthology. The organism may not use every step.
Class: Genetic Information Processing > Folding, sorting and degradation

Ubiquitin and ubiquitin-like proteins (Ubls) are signalling messengers that control many cellular functions, such as cell proliferation, apoptosis, and DNA repair. It is suggested that Ub-protein modification evolved from prokaryotic sulfurtransfer systems. Molybdenum cofactor (Moco) and thiamin are sulfur-containing cofactors whose biosynthesis includes a key sulfur transfer step that uses unique sulfur carrier proteins, MoaD and ThiS. Ubiquitin, MoaD, and ThiS are all structurally related proteins whose C-termini are activated through adenylation by homologous E1-like enzymes. s2T biosynthesis may share similar chemistry with Moco and thiamin synthesis. In Saccharomyces cerevisiae, Urm1 and Uba4 function as part of a ubl protein conjugation system, though they have sequence homology to bacterial sulfur-transfer enzymes and the ability to function in sulfur transfer.

Genes
trmU (B599_0382): tRNA (5-methylaminomethyl-2-thiouridylate)-methyltransferase [K00566; EC 2.8.1.13]
B599_0435: aminotransferase class-V family protein [K04487; EC 2.8.1.7]
B599_0969: aminotransferase class-V family protein [K04487; EC 2.8.1.7]
